AGORA2 Streptococcus agalactiae LMG 15089: Fructose and mannose metabolism
Organism: Streptococcus agalactiae LMG 15089
16 reactions and 25 genes.

1. ATP:erythritol 4-phosphotransferase (ETLPT)
   ATP + Erythritol <-> ADP + D-Erythritol 4-phosphate  (cytosol)
   Genes: SAG0085_RS121610 or glpK

2. Fructose-2, 6-Bisphosphate 2-Phosphatase (FBP26), EC 3.1.3.46
   beta-D-fructofuranose 2,6-bisphosphate(4-) + Water -> D-Fructose 6-phosphate + hydrogenphosphate  (cytosol)
   Genes: SAG0085_RS120630

3. ADP:D-fructose-6-phosphate 1-phosphotransferase (ADP1P)
   ADP + D-Fructose 6-phosphate <-> AMP + D-Fructose 1,6-bisphosphate + proton  (cytosol)
   Genes: SAG0085_RS113075 or WP_000065863.1

4. ITP:D-fructose-6-phosphate 1-phosphotransferase (ITPF6PT)
   D-Fructose 6-phosphate + ITP(3-) <-> D-Fructose 1,6-bisphosphate + proton + IDP(3-)  (cytosol)
   Genes: SAG0085_RS114285

5. D-Fructose-6-phosphate D-erythrose-4-phosphate-lyase (F6PE4PL), EC 4.1.2.22
   D-Fructose 6-phosphate + hydrogenphosphate -> Acetyl phosphate + D-Erythrose 4-phosphate + Water  (cytosol)
   Genes: SAG0085_RS114150

6. Mannose-6-Phosphate Isomerase (MAN6PI), EC 5.3.1.8
   D-Mannose 6-phosphate <-> D-Fructose 6-phosphate  (cytosol)
   Genes: SAG0085_RS116890 or WP_001294263.1 or SAG0085_RS119635

7. UTP:D-Fructose-6-Phosphate 1-Phosphotransferase (r0191)
   D-Fructose 6-phosphate + UTP -> D-Fructose 1,6-bisphosphate + proton + UDP  (cytosol)
   Genes: SAG0085_RS114285

8. Fucokinase (FK), EC 2.7.1.52
   ATP + L-fucose -> ADP + L-Fucose 1-phosphate + proton  (cytosol)
   Genes: WP_000640752.1 or SAG0085_RS120560

9. Rhamnulose-1-phosphate aldolase (RMPA), EC 4.1.2.19
   L-Rhamnulose 1-phosphate <-> Dihydroxyacetone phosphate + (S)-lactaldehyde  (cytosol)
   Genes: SAG0085_RS114150

10. D-Fructose 1-Phosphate D-Glyceraldehyde-3-Phosphate-Lyase (FBA2), EC 4.1.2.13
   D-Fructose 1-phosphate <-> Dihydroxyacetone phosphate + D-Glyceraldehyde  (cytosol)
   Genes: SAG0085_RS113115

11. Triokinase (TRIOK), EC 2.7.1.28
   ATP + D-Glyceraldehyde -> ADP + Glyceraldehyde 3-phosphate + proton  (cytosol)
   Genes: SAG0085_RS117700 or SAG0085_RS113455 or SAG0085_RS0111630 or SAG0085_RS114860 or WP_000869908.1

12. salicylaldehyde:NAD+ oxidoreductase (SCALDOR)
   Water + Nicotinamide adenine dinucleotide + Salicylaldehyde <-> 2 proton + Nicotinamide adenine dinucleotide - reduced + Salicylic acid, o-Hydroxybenzoic acid  (cytosol)
   Genes: WP_000542446.1 or SAG0085_RS117795

13. xylose isomerase (XYLI2), EC 5.3.1.5
   D-glucose <-> D-Fructose  (cytosol)
   Genes: SAG0085_RS116205 or QOR44_RS02235

14. Hexokinase (D-Fructose:ATP) (HEX7), EC 2.7.1.1, 2.7.1.4
   ATP + D-Fructose -> ADP + D-Fructose 6-phosphate + proton  (cytosol)
   Genes: SAG0085_RS119640 or WP_000164273.1

15. Ketohexokinase (KHK), EC 2.7.1.3
   ATP + D-Fructose -> ADP + D-Fructose 1-phosphate + proton  (cytosol)
   Genes: SAG0085_RS121505

16. UTP:D-Tagatose 6-phosphate 1-phosphotransferase (r0612)
   D-Tagatose 6-phosphate + UTP <-> proton + D-Tagatose 1,6-biphosphate + UDP  (cytosol)
   Genes: SAG0085_RS114285